D-galactarate degradation I in an organism or community that the file does not name
Subsystem of GCA_040096145.1 (dienerlab/2026_strain_course), a genome-scale metabolic model of an organism or community that the file does not name. It holds 6 reactions and 7 genes.

reaction | equation | compartment | EC | gene rule | PMID
galactarate hydro-lyase (5-dehydro-4-deoxy-D-glucarate-forming) | D-Mucic acid -> H2O + 5-Dehydro-4-deoxy-D-glucarate | cytosol | 4.2.1.42 | JBBMFH010000007_1_23 or JBBMFH010000028_1_51 | -
5-Dehydro-4-deoxy-D-glucarate tartronate-semialdehyde-lyase | 5-Dehydro-4-deoxy-D-glucarate <-> Pyruvate + Tartronate semialdehyde | cytosol | 4.1.2.20 | JBBMFH010000007_1_22 or JBBMFH010000029_1_20 | -
rxn02346 | Pyruvate + Tartronate semialdehyde <-> 2-Dehydro-3-deoxy-D-glucarate | cytosol | 4.1.2.20 | JBBMFH010000007_1_22 or JBBMFH010000029_1_20 | -
(R)-Glycerate:NAD+ oxidoreductase | H+ + Tartronate semialdehyde + NADH -> NAD + Glycerate | cytosol | 1.1.1.60 | JBBMFH010000007_1_21 | -
ATP:(R)-glycerate 2-phosphotransferase | ATP + Glycerate -> H+ + ADP + 2-Phospho-D-glycerate | cytosol | 2.7.1.165 | JBBMFH010000003_1_56 or JBBMFH010000007_1_20 | -
(R)-Glycerate:NADP+ oxidoreductase | H+ + Tartronate semialdehyde + NADPH -> NADP + Glycerate | cytosol | 1.1.1.60 | JBBMFH010000007_1_21 | -